CG (cumbof/muODE): UDP-N-acetylmuramoyl-pentapeptide biosynthesis II (lysine-containing)
Organism: an organism or community that the file does not name
12 reactions and 10 genes.

1. glutamate racemase (rxn00193_c0), EC 5.1.1.3
   L-Glutamate <-> D-Glutamate  (cytosol)
   Genes: CP102272_1_2272

2. UDP-N-acetylmuramoyl-L-alanine:D-glutamate ligase(ADP-forming) (rxn02008_c0), EC 6.3.2.9
   ATP + D-Glutamate + UDP-N-acetylmuramoyl-L-alanine -> Phosphate + H+ + ADP + UDP-N-acetylmuramoyl-L-alanyl-D-glutamate  (cytosol)
   Genes: CP102272_1_2295 or CP102272_1_5342

3. UDP-N-acetylmuramoyl-L-alanyl-D-glutamate:L-lysine gamma-ligase (ADP-forming) (rxn02009_c0), EC 6.3.2.7
   ATP + L-Lysine + UDP-N-acetylmuramoyl-L-alanyl-D-glutamate -> Phosphate + H+ + ADP + UDP-N-acetylmuramoyl-L-alanyl-D-glutamyl-L-lysine  (cytosol)
   Genes: CP102272_1_3279

4. UDP-N-acetylmuramoyl-L-alanyl-D-glutamyl-L-lysine:alanyl-D-alanine ligase (ADP-forming) (rxn03140_c0), EC 6.3.2.10
   ATP + Ala-Ala + UDP-N-acetylmuramoyl-L-alanyl-D-glutamyl-L-lysine -> Phosphate + H+ + ADP + UDP-N-acetylmuramoyl-L-alanyl-D-glutamyl-L-lysyl-D-alanyl-D-alanine  (cytosol)
   Genes: CP102272_1_3278

5. UDP-N-acetylmuramoyl-L-alanyl-D-glutamate:L-lysine ligase (rxn02010_c0), EC 6.3.2.7
   ATP + L-Lysine + UDP-N-acetylmuramoyl-L-alanyl-D-glutamate -> Phosphate + H+ + ADP + UDP-N-acetylmuramoyl-L-alanyl-gamma-D-glutamyl-L-lysine  (cytosol)
   Genes: CP102272_1_3279

6. UDP-N-acetylmuramoyl-L-alanyl-D-glutamyl-L-lysine:alanyl-D-alanine (rxn03141_c0), EC 6.3.2.10
   ATP + Ala-Ala + UDP-N-acetylmuramoyl-L-alanyl-gamma-D-glutamyl-L-lysine -> Phosphate + H+ + ADP + UDPMurAc(oyl-L-Ala-D-gamma-Glu-L-Lys-D-Ala-D-Ala)  (cytosol)
   Genes: CP102272_1_3278

7. Phosphoenolpyruvate:UDP-N-acetyl-D-glucosamine 1-carboxyvinyl-transferase (rxn00461_c0), EC 2.5.1.7
   Phosphoenolpyruvate + UDP-N-acetylglucosamine -> Phosphate + UDP-N-acetylglucosamine enolpyruvate  (cytosol)
   Genes: CP102272_1_1 or CP102272_1_2297

8. UDP-N-acetylmuramate:NADP+ oxidoreductase (rxn02284_c0), EC 1.3.1.98
   H+ + NADH + UDP-N-acetylglucosamine enolpyruvate -> NAD + UDP-MurNAc  (cytosol)
   Genes: CP102272_1_2372

9. UDP-N-acetylmuramate:L-alanine ligase (ADP-forming) (rxn02286_c0), EC 6.3.2.8
   ATP + L-Alanine + UDP-MurNAc -> Phosphate + H+ + ADP + UDP-N-acetylmuramoyl-L-alanine  (cytosol)
   Genes: CP102272_1_4601

10. UDP-N-acetylmuramate:NADP+ oxidoreductase (rxn02285_c0), EC 1.3.1.98
   H+ + NADPH + UDP-N-acetylglucosamine enolpyruvate -> NADP + UDP-MurNAc  (cytosol)
   Genes: CP102272_1_2372

11. D-AlanineD-Alanine ligase (ADP-forming) (rxn00851_c0), EC 6.3.2.4
   ATP + 2 D-Alanine -> Phosphate + H+ + ADP + Ala-Ala  (cytosol)
   Genes: CP102272_1_862

12. UDP-N-acetylmuramoyl-L-alanyl-D-glutamyl-meso-2,6-diaminoheptanedioate:D-alanyl-D-alanine ligase(ADP-forming) (rxn03164_c0), EC 6.3.2.10
   ATP + Ala-Ala + UDP-N-acetylmuramoyl-L-alanyl-D-gamma-glutamyl-meso-2-6-diaminopimelate -> Phosphate + H+ + ADP + UDP-N-acetylmuramoyl-L-alanyl-D-glutamyl-6-carboxy-L-lysyl-D-alanyl- D-alanine  (cytosol)
   Genes: CP102272_1_3278